Pathway: Microbial metabolism in diverse environments - Pangasianodon hypophthalmus (striped catfish) (part 2 of 2)
KEGG pathway phyp01120
Organism: Pangasianodon hypophthalmus (striped catfish) (Eukaryotes > Animals > Fishes > Siluriformes)
The steps and any description are KEGG's general ones. This genome's genes are matched to them by orthology.

[Further reactions]
- 2-Oxoglutarate <=> Succinyl-CoA. 2-Oxoglutarate + CoA + NAD+ <=> Succinyl-CoA + CO2 + NADH + H+ (R08549, EC 1.2.1.105). Catalysed by 2-oxoglutarate dehydrogenase E1 component: ogdhl (113544213), ogdhb (113544935), ogdha (113546040); dihydrolipoyl dehydrogenase: dldh; 2-oxoglutarate dehydrogenase E2 component (dihydrolipoamide succinyltransferase): dlst (113538901).
- L-Glutamate <=> 4-Aminobutanoate. L-Glutamate <=> 4-Aminobutanoate + CO2 (R00261, EC 4.1.1.15). Catalysed by glutamate decarboxylase: gad1a (113526292), gad3 (113543123), gad2 (113545463), gad1b (113545912).
- 4-Aminobutanoate <=> Succinate semialdehyde. 4-Aminobutanoate + 2-Oxoglutarate <=> Succinate semialdehyde + L-Glutamate (R01648, EC 2.6.1.19). Catalysed by 4-aminobutyrate aminotransferase / (S)-3-amino-2-methylpropionate transaminase: abat (113546921).
- L-Glutamate <=> L-Glutamyl-tRNA(Glu). tRNA(Glu) + L-Glutamate + ATP <=> L-Glutamyl-tRNA(Glu) + Diphosphate + AMP (R05578, EC 6.1.1.17). Catalysed by bifunctional glutamyl/prolyl-tRNA synthetase: eprs1 (113538674).
- 5-Aminolevulinate <=> Porphobilinogen. 2 5-Aminolevulinate <=> Porphobilinogen + 2 H2O (R00036, EC 4.2.1.24). Catalysed by porphobilinogen synthase: alad (113531079).
- Porphobilinogen <=> Hydroxymethylbilane. 4 Porphobilinogen + H2O <=> Hydroxymethylbilane + 4 Ammonia (R00084, EC 2.5.1.61). Catalysed by hydroxymethylbilane synthase: hmbsa (113531371), hmbsb (113541385).
- Hydroxymethylbilane <=> Uroporphyrinogen III. Hydroxymethylbilane <=> Uroporphyrinogen III + H2O (R03165, EC 4.2.1.75). Catalysed by uroporphyrinogen-III synthase: uros (113527253).
- Isocitrate <=> 2-Oxoglutarate. Isocitrate + NAD+ <=> 2-Oxoglutarate + CO2 + NADH + H+ (R00709, EC 1.1.1.41). Catalysed by isocitrate dehydrogenase (NAD+): idh3a (113529617), idh3g (113530624), 113530846, idh3b (113535656).
- 3-Phospho-D-glycerate <=> 3-Phosphonooxypyruvate. 3-Phospho-D-glycerate + NAD+ <=> 3-Phosphonooxypyruvate + NADH + H+ (R01513, EC 1.1.1.95). Catalysed by D-3-phosphoglycerate dehydrogenase / 2-oxoglutarate reductase: phgdh (113526128).
- D-Ribose 5-phosphate <=> 5-Phospho-alpha-D-ribose 1-diphosphate. ATP + D-Ribose 5-phosphate <=> AMP + 5-Phospho-alpha-D-ribose 1-diphosphate (R01049, EC 2.7.6.1). Catalysed by ribose-phosphate pyrophosphokinase: prps2 (113537525), prps1b (113542789).
- L-Pipecolate <=> (S)-2,3,4,5-Tetrahydropyridine-2-carboxylate. L-Pipecolate + Oxygen <=> (S)-2,3,4,5-Tetrahydropyridine-2-carboxylate + Hydrogen peroxide (R02204, EC 1.5.3.7). Catalysed by sarcosine oxidase / L-pipecolate oxidase: pipox (113532529).
- L-2-Aminoadipate 6-semialdehyde <=> L-2-Aminoadipate. L-2-Aminoadipate 6-semialdehyde + NAD+ + H2O <=> L-2-Aminoadipate + NADH + H+ (R03102, EC 1.2.1.31). Catalysed by aldehyde dehydrogenase family 7 member A1: aldh7a1.
- L-2-Aminoadipate 6-semialdehyde <=> L-2-Aminoadipate. L-2-Aminoadipate 6-semialdehyde + NADP+ + H2O <=> L-2-Aminoadipate + NADPH + H+ (R03103, EC 1.2.1.31). Catalysed by aldehyde dehydrogenase family 7 member A1: aldh7a1.
- L-Serine <=> 5,10-Methylenetetrahydromethanopterin. L-Serine + 5,6,7,8-Tetrahydromethanopterin <=> 5,10-Methylenetetrahydromethanopterin + Glycine + H2O (R09099, EC 2.1.2.1). Catalysed by glycine hydroxymethyltransferase: shmt2, shmt1, 113536332.
- 2-Phospho-D-glycerate <=> 3-Phospho-D-glycerate (R01518, EC 5.4.2.11). Catalysed by 2,3-bisphosphoglycerate-dependent phosphoglycerate mutase: pgam1b (113537430), pgam2 (113543109), pgam1a (113545796); bisphosphoglycerate/phosphoglycerate mutase: bpgm (113529410).
- alpha-D-Glucose 6-phosphate <=> beta-D-Fructose 6-phosphate (R02740, EC 5.3.1.9). Catalysed by glucose-6-phosphate isomerase: gpia, gpib.
- Homogentisate <=> 4-Maleylacetoacetate. Homogentisate + Oxygen <=> 4-Maleylacetoacetate (R02519, EC 1.13.11.5). Catalysed by homogentisate 1,2-dioxygenase: hgd (113541219).
- 4-Maleylacetoacetate <=> 4-Fumarylacetoacetate (R03181, EC 5.2.1.2). Catalysed by maleylacetoacetate isomerase: gstz1 (113538698).
- 3-Fumarylpyruvate <=> Fumarate + Pyruvate. 3-Fumarylpyruvate + H2O <=> Fumarate + Pyruvate (R01085, EC 3.7.1.5). Catalysed by acylpyruvate hydrolase: fahd1 (113528336).
- Gentisate aldehyde <=> 2,5-Dihydroxybenzoate. 2,5-Dihydroxybenzoate + Hydrogen peroxide <=> Gentisate aldehyde + Oxygen + H2O (R02657, EC 1.2.3.1). Catalysed by aldehyde oxidase: aox6 (113524277).
- S-(Hydroxymethyl)glutathione <=> S-Formylglutathione. S-(Hydroxymethyl)glutathione + NAD+ <=> S-Formylglutathione + NADH + H+ (R06983, EC 1.1.1.284). Catalysed by S-(hydroxymethyl)glutathione dehydrogenase / alcohol dehydrogenase: 113524432, 113524435, 113544755, adh5 (113547188).
- S-Formylglutathione <=> Formate. S-Formylglutathione + H2O <=> Formate + Glutathione (R00527, EC 3.1.2.12). Catalysed by S-formylglutathione hydrolase: esd (113524657).
- 5-Methyltetrahydrofolate <=> 5,10-Methylenetetrahydrofolate. 5-Methyltetrahydrofolate + NADP+ <=> 5,10-Methylenetetrahydrofolate + NADPH + H+ (R01224, EC 1.5.1.53). Catalysed by methylenetetrahydrofolate reductase (NADPH): mthfr (113533585).
- Xanthine <=> Urate. Xanthine + NAD+ + H2O <=> Urate + NADH + H+ (R02103, EC 1.17.1.4). Catalysed by xanthine dehydrogenase/oxidase: xdh (113533982).
- Urate <=> 5-Hydroxyisourate. Urate + Oxygen + H2O <=> 5-Hydroxyisourate + Hydrogen peroxide (R02106, EC 1.7.3.3). Catalysed by urate oxidase: uox (113529137).
- 5-Hydroxyisourate <=> 5-Hydroxy-2-oxo-4-ureido-2,5-dihydro-1H-imidazole-5-carboxylate. 5-Hydroxyisourate + H2O <=> 5-Hydroxy-2-oxo-4-ureido-2,5-dihydro-1H-imidazole-5-carboxylate (R06601, EC 3.5.2.17). Catalysed by 5-hydroxyisourate hydrolase: uraha (113526758), urahb (113530060).
- (S)-Allantoin <=> Allantoate. (S)-Allantoin + H2O <=> Allantoate (R02425, EC 3.5.2.5). Catalysed by allantoinase: zgc:103559 (113528238).
- Allantoate <=> (S)-Ureidoglycolate + Urea. Allantoate + H2O <=> (S)-Ureidoglycolate + Urea (R02422, EC 3.5.3.4). Catalysed by allantoicase: allc (113532192).
- Ammonia <=> L-Glutamine. ATP + L-Glutamate + Ammonia <=> ADP + Orthophosphate + L-Glutamine (R00253, EC 6.3.1.2). Catalysed by glutamine synthetase: glulb (113528920), 113535552, glula (113546373).
- 1,3,7-Trimethyluric acid <=> 3,6,8-Trimethylallantoin. 1,3,7-Trimethyluric acid + Oxygen + 2 H2O <=> 3,6,8-Trimethylallantoin + CO2 + Hydrogen peroxide (R07981, EC 1.7.3.3). Catalysed by urate oxidase: uox.
- 3'-Phosphoadenylyl sulfate <=> Adenylyl sulfate. 3'-Phosphoadenylyl sulfate + H2O <=> Adenylyl sulfate + Orthophosphate (R00508, EC 3.1.3.7). Catalysed by 3'(2'), 5'-bisphosphate nucleotidase: bpnt1 (113532201); Golgi-resident PAP phosphatase: bpnt2 (113546442).
- Sulfite <=> Sulfate. Sulfite + Oxygen + H2O <=> Sulfate + Hydrogen peroxide (R00533, EC 1.8.3.1). Catalysed by sulfite oxidase: suox (113538051).
- Hydrogen sulfide <=> S-Sulfanylglutathione. Hydrogen sulfide + Glutathione + Quinone <=> S-Sulfanylglutathione + Hydroquinone (R11929, EC 1.8.5.8). Catalysed by eukaryotic sulfide quinone oxidoreductase: sqor (113530085).
- S-Sulfanylglutathione <=> Sulfite. S-Sulfanylglutathione + Oxygen + H2O <=> Glutathione + Sulfite (R08678, EC 1.13.11.18). Catalysed by sulfur dioxygenase: ethe1 (113525561).
- Methanethiol <=> Hydrogen sulfide. Methanethiol + Oxygen + H2O <=> Hydrogen sulfide + Formaldehyde + Hydrogen peroxide (R01851, EC 1.8.3.4). Catalysed by methanethiol oxidase: selenbp1 (113526869).
- Thiosulfate <=> Sulfite. Thiosulfate + Cyanide ion <=> Sulfite + Thiocyanate (R01931, EC 2.8.1.1). Catalysed by thiosulfate/3-mercaptopyruvate sulfurtransferase: 113524054, 113538310.
- Carbamoyl phosphate <=> Ammonia + CO2. 2 ATP + Ammonia + CO2 + H2O <=> 2 ADP + Orthophosphate + Carbamoyl phosphate (R00149, EC 6.3.4.16). Catalysed by carbamoyl-phosphate synthase (ammonia): cps1 (113526109).
- D-Glucose 1-phosphate <=> UDP-glucose. UTP + D-Glucose 1-phosphate <=> Diphosphate + UDP-glucose (R00289, EC 2.7.7.9). Catalysed by UTP--glucose-1-phosphate uridylyltransferase: 113537365, ugp2b (113545094).
- UDP-glucose <=> UDP-glucuronate. UDP-glucose + H2O + 2 NAD+ <=> UDP-glucuronate + 2 NADH + 2 H+ (R00286, EC 1.1.1.22). Catalysed by UDPglucose 6-dehydrogenase: ugdh (113544263).
- O-Phospho-L-serine <=> L-Serine. O-Phospho-L-serine + H2O <=> L-Serine + Orthophosphate (R00582, EC 3.1.3.3). Catalysed by phosphoserine phosphatase: psph (113543205).
- Ethanol <=> Acetaldehyde. Ethanol + NADP+ <=> Acetaldehyde + NADPH + H+ (R00746, EC 1.1.1.2). Catalysed by alcohol dehydrogenase (NADP+): akr1a1b (113538367).
- Ethanol <=> Acetaldehyde. Ethanol + NAD+ <=> Acetaldehyde + NADH + H+ (R00754, EC 1.1.1.1). Catalysed by S-(hydroxymethyl)glutathione dehydrogenase / alcohol dehydrogenase: 113524432, 113524435, 113544755, adh5.
- D-Fructose <=> D-Fructose 1-phosphate. ATP + D-Fructose <=> ADP + D-Fructose 1-phosphate (R00866, EC 2.7.1.3). Catalysed by ketohexokinase: khk (113525410).
- D-Fructose 1-phosphate <=> Glycerone phosphate. D-Fructose 1-phosphate <=> Glycerone phosphate + D-Glyceraldehyde (R02568, EC 4.1.2.13). Catalysed by fructose-bisphosphate aldolase, class I: aldoab, aldoca, aldocb, aldob.
- alpha-D-Glucose <=> beta-D-Glucose (R01602, EC 5.1.3.3). Catalysed by aldose 1-epimerase: galm (113539682).
- D-Glucono-1,5-lactone <=> D-Gluconic acid. D-Glucono-1,5-lactone + H2O <=> D-Gluconic acid (R01519, EC 3.1.1.17). Catalysed by gluconolactonase: rgn (113538211).
- beta-D-Glucose <=> beta-D-Glucose 6-phosphate. ATP + beta-D-Glucose <=> ADP + beta-D-Glucose 6-phosphate (R01600, EC 2.7.1.1, 2.7.1.2). Catalysed by hexokinase: hk2 (113536842), hk1 (113542194), hkdc1 (113542204); glucokinase: gck (113546126).
- beta-D-Glucose <=> beta-D-Glucose 6-phosphate. beta-D-Glucose + ADP <=> beta-D-Glucose 6-phosphate + AMP (R09086, EC 2.7.1.147). Catalysed by ADP-dependent glucokinase: adpgk (113529880), adpgk2 (113538789).
- alpha-D-Glucose <=> alpha-D-Glucose 6-phosphate. ATP + alpha-D-Glucose <=> ADP + alpha-D-Glucose 6-phosphate (R01786, EC 2.7.1.1, 2.7.1.2). Catalysed by hexokinase: hk2, hk1, hkdc1; glucokinase: gck.
- alpha-D-Glucose <=> alpha-D-Glucose 6-phosphate. alpha-D-Glucose + ADP <=> alpha-D-Glucose 6-phosphate + AMP (R09085, EC 2.7.1.147). Catalysed by ADP-dependent glucokinase: adpgk, adpgk2.
- D-Glucose 1-phosphate <=> alpha-D-Glucose 6-phosphate (R00959, EC 5.4.2.2). Catalysed by phosphoglucomutase: pgm1 (113535135), 113539841; phosphoglucomutase / phosphopentomutase: pgm2 (113547379).
- Butanoyl-CoA <=> Crotonoyl-CoA. Butanoyl-CoA + FAD <=> FADH2 + Crotonoyl-CoA (R01175, EC 1.3.8.1). Catalysed by butyryl-CoA dehydrogenase: acads (113544911).
- Benzoyl phosphate <=> Benzoate. Benzoyl phosphate + H2O <=> Benzoate + Orthophosphate (R01421, EC 3.6.1.7). Catalysed by acylphosphatase: acyp2 (113536415), acyp1 (113538676), 113544248.
- D-Glucuronate <=> D-Glucuronate 1-phosphate. ATP + D-Glucuronate <=> ADP + D-Glucuronate 1-phosphate (R01476, EC 2.7.1.43). Catalysed by glucuronokinase: gkup (113533088).
- Pyridoxal <=> 4-Pyridoxate. Pyridoxal + Oxygen + H2O <=> 4-Pyridoxate + Hydrogen peroxide (R01709, EC 1.2.3.1). Catalysed by aldehyde oxidase: aox6.
- Pyridoxamine <=> Pyridoxal. Pyridoxamine + H2O + Oxygen <=> Pyridoxal + Ammonia + Hydrogen peroxide (R01710, EC 1.4.3.5). Catalysed by pyridoxamine 5'-phosphate oxidase: pnpo (113527489).
- Pyridoxine <=> Pyridoxal. Pyridoxine + Oxygen <=> Pyridoxal + Hydrogen peroxide (R01711, EC 1.4.3.5). Catalysed by pyridoxamine 5'-phosphate oxidase: pnpo.
- L-Threonine <=> Glycine. L-Threonine <=> Glycine + Acetaldehyde (R00751, EC 4.1.2.48). Catalysed by threonine aldolase: tha1 (113527090).
- (S)-Lactate <=> Pyruvate. (S)-Lactate + NAD+ <=> Pyruvate + NADH + H+ (R00703, EC 1.1.1.27). Catalysed by L-lactate dehydrogenase: ldha (113529757), ldhbb (113530011), ldhba (113531849).
- epsilon-Caprolactone <=> 6-Hydroxyhexanoic acid. epsilon-Caprolactone + H2O <=> 6-Hydroxyhexanoic acid (R03751, EC 3.1.1.17). Catalysed by gluconolactonase: rgn.
- 6-Hydroxyhexanoic acid <=> Adipate semialdehyde. 6-Hydroxyhexanoic acid + NADP+ <=> Adipate semialdehyde + NADPH + H+ (R05231, EC 1.1.1.2). Catalysed by alcohol dehydrogenase (NADP+): akr1a1b.
- 3-Hydroxy-3-(4-methylpent-3-en-1-yl)glutaryl-CoA <=> 7-Methyl-3-oxo-6-octenoyl-CoA. 3-Hydroxy-3-(4-methylpent-3-en-1-yl)glutaryl-CoA <=> 7-Methyl-3-oxo-6-octenoyl-CoA + Acetate (R08090, EC 4.1.3.4). Catalysed by hydroxymethylglutaryl-CoA lyase: hmgcl (113545062).
- 3-Hydroxy-5-methylhex-4-enoyl-CoA <=> 5-Methyl-3-oxo-4-hexenoyl-CoA. 3-Hydroxy-5-methylhex-4-enoyl-CoA + NAD+ <=> 5-Methyl-3-oxo-4-hexenoyl-CoA + NADH + H+ (R08094, EC 1.1.1.35). Catalysed by 3-hydroxyacyl-CoA dehydrogenase: hadh.
- O-Phospho-L-serine <=> 3-Phosphonooxypyruvate. O-Phospho-L-serine + 2-Oxoglutarate <=> 3-Phosphonooxypyruvate + L-Glutamate (R04173, EC 2.6.1.52). Catalysed by phosphoserine aminotransferase: psat1 (113542459).
- Protoanemonin <=> cis-Acetylacrylate. Protoanemonin + H2O <=> cis-Acetylacrylate (R05510, EC 3.1.1.45). Catalysed by carboxymethylenebutenolidase: cmbl (113541139).
- cis-4-Carboxymethylenebut-2-en-4-olide <=> 2-Maleylacetate. cis-4-Carboxymethylenebut-2-en-4-olide + H2O <=> 2-Maleylacetate (R03893, EC 3.1.1.45). Catalysed by carboxymethylenebutenolidase: cmbl.
- Chloroacetaldehyde <=> Chloroacetic acid. Chloroacetaldehyde + NAD+ + H2O <=> Chloroacetic acid + NADH + H+ (R05286, EC 1.2.1.3). Catalysed by aldehyde dehydrogenase (NAD+): aldh16a1, 113532712, 113532713, aldh3a2b, aldh2.
- trans-3-Chloro-2-propene-1-ol <=> trans-3-Chloroallyl aldehyde. trans-3-Chloro-2-propene-1-ol + NAD+ <=> trans-3-Chloroallyl aldehyde + NADH + H+ (R05233, EC 1.1.1.1). Catalysed by S-(hydroxymethyl)glutathione dehydrogenase / alcohol dehydrogenase: 113524432, 113524435, 113544755, adh5.
- trans-3-Chloroallyl aldehyde <=> trans-3-Chloroacrylic acid. trans-3-Chloroallyl aldehyde + H2O <=> trans-3-Chloroacrylic acid + 2 H+ (R05237, EC 1.2.1.3). Catalysed by aldehyde dehydrogenase (NAD+): aldh16a1, 113532712, 113532713, aldh3a2b, aldh2.
- cis-3-Chloro-2-propene-1-ol <=> cis-3-Chloroallyl aldehyde. cis-3-Chloro-2-propene-1-ol + NAD+ <=> cis-3-Chloroallyl aldehyde + NADH + H+ (R05234, EC 1.1.1.1). Catalysed by S-(hydroxymethyl)glutathione dehydrogenase / alcohol dehydrogenase: 113524432, 113524435, 113544755, adh5.
- cis-3-Chloroallyl aldehyde <=> cis-3-Chloroacrylic acid. cis-3-Chloroallyl aldehyde + H2O <=> cis-3-Chloroacrylic acid + 2 H+ (R05238, EC 1.2.1.3). Catalysed by aldehyde dehydrogenase (NAD+): aldh16a1, 113532712, 113532713, aldh3a2b, aldh2.
- Phenylacetaldehyde <=> Phenylacetic acid. Phenylacetaldehyde + NAD+ + H2O <=> Phenylacetic acid + NADH + H+ (R02536, EC 1.2.1.5). Catalysed by aldehyde dehydrogenase (NAD(P)+): aldh3b1.
- Phenylacetaldehyde <=> Phenylacetic acid. Phenylacetaldehyde + NADP+ + H2O <=> Phenylacetic acid + NADPH + H+ (R02537, EC 1.2.1.5). Catalysed by aldehyde dehydrogenase (NAD(P)+): aldh3b1.
- cis-2-Chloro-4-carboxymethylenebut-2-en-1,4-olide <=> 2-Chloromaleylacetate. cis-2-Chloro-4-carboxymethylenebut-2-en-1,4-olide + H2O <=> 2-Chloromaleylacetate (R05511, EC 3.1.1.45). Catalysed by carboxymethylenebutenolidase: cmbl.
- trans-4-Carboxymethylenebut-2-en-4-olide <=> 2-Maleylacetate. trans-4-Carboxymethylenebut-2-en-4-olide + H2O <=> 2-Maleylacetate (R06838, EC 3.1.1.45). Catalysed by carboxymethylenebutenolidase: cmbl.
- 2,5-Dichloro-carboxymethylenebut-2-en-4-olide <=> 2,5-Dichloro-4-oxohex-2-enedioate. 2,5-Dichloro-carboxymethylenebut-2-en-4-olide + H2O <=> 2,5-Dichloro-4-oxohex-2-enedioate (R06835, EC 3.1.1.45). Catalysed by carboxymethylenebutenolidase: cmbl.
- 1-Hydroxymethylnaphthalene <=> 1-Naphthaldehyde. 1-Hydroxymethylnaphthalene + NAD+ <=> 1-Naphthaldehyde + NADH + H+ (R06917, EC 1.1.1.1). Catalysed by S-(hydroxymethyl)glutathione dehydrogenase / alcohol dehydrogenase: 113524432, 113524435, 113544755, adh5.
- (2-Naphthyl)methanol <=> 2-Naphthaldehyde. (2-Naphthyl)methanol + NAD+ <=> 2-Naphthaldehyde + NADH + H+ (R06927, EC 1.1.1.1). Catalysed by S-(hydroxymethyl)glutathione dehydrogenase / alcohol dehydrogenase: 113524432, 113524435, 113544755, adh5.
- 2,4-Diamino-6-nitrotoluene <=> 4-Acetamido-2-amino-6-nitrotoluene. 2,4-Diamino-6-nitrotoluene + Acetyl-CoA <=> 4-Acetamido-2-amino-6-nitrotoluene + CoA (R08036, EC 2.3.1.5). Catalysed by arylamine N-acetyltransferase: 113540997, 113540999.
- Citronellyl-CoA <=> Geranoyl-CoA. Citronellyl-CoA + Acceptor <=> Geranoyl-CoA + Reduced acceptor (R08089, EC 1.3.99.-). Catalysed by citronellyl-CoA dehydrogenase: zgc:85777 (113536018).
- 5-Fluoromuconolactone <=> 2-Maleylacetate. 5-Fluoromuconolactone + H2O <=> 2-Maleylacetate + Hydrofluoric acid (R08120, EC 3.1.1.45). Catalysed by carboxymethylenebutenolidase: cmbl.
- 4-Fluoromuconolactone <=> 2-Maleylacetate. 4-Fluoromuconolactone + H2O <=> 2-Maleylacetate + Hydrofluoric acid (R08121, EC 3.1.1.45). Catalysed by carboxymethylenebutenolidase: cmbl.
- L-Fucose <=> L-Fucono-1,5-lactone. L-Fucose + NAD+ <=> L-Fucono-1,5-lactone + NADH + H+ (R08926, EC 1.1.1.122). Catalysed by D-threo-aldose 1-dehydrogenase: hsd17b14 (113527940).
- L-Fuconate <=> 2-Dehydro-3-deoxy-L-fuconate. L-Fuconate <=> 2-Dehydro-3-deoxy-L-fuconate + H2O (R03688, EC 4.2.1.68). Catalysed by L-fuconate dehydratase: enosf1 (113540375).
- 2,3,5-Trichlorodienelactone <=> 2,3,5-Trichloromaleylacetate. 2,3,5-Trichlorodienelactone + H2O <=> 2,3,5-Trichloromaleylacetate (R09136, EC 3.1.1.45). Catalysed by carboxymethylenebutenolidase: cmbl.
- 3-Chloro-2-methyldienelactone <=> 3-Chloro-2-methylmaleylacetate. 3-Chloro-2-methyldienelactone + H2O <=> 3-Chloro-2-methylmaleylacetate (R09220, EC 3.1.1.45). Catalysed by carboxymethylenebutenolidase: cmbl.
- 2-Chloro-5-methyl-cis-dienelactone <=> 2-Chloro-5-methylmaleylacetate. 2-Chloro-5-methyl-cis-dienelactone + H2O <=> 2-Chloro-5-methylmaleylacetate (R09222, EC 3.1.1.45). Catalysed by carboxymethylenebutenolidase: cmbl.

[Other genes on the map]
- amacr (113543286): alpha-methylacyl-CoA racemase [K01796; EC 5.1.99.4]
- fuom (113545408): fucose mutarotase isoform X1 [K02431; EC 5.1.3.29]
- pdhx (113529836): dihydrolipoamide dehydrogenase-binding protein of pyruvate dehydrogenase complex [K13997]

[Modules complete in this genome]
- Pentose phosphate pathway (Pentose phosphate cycle) (M00004)
- Pentose phosphate pathway, oxidative phase, glucose-6P => ribulose-5P (M00006)
- Pentose phosphate pathway, non-oxidative phase, fructose-6P => ribose-5P (M00007)
